Porphyrin and chlorophyll metabolism in Amphibacillus xylanus NBRC 15112
Subsystem of KBase model GCF_000307165.1, a genome-scale metabolic model of Amphibacillus xylanus NBRC 15112. It holds 20 reactions and 3 genes.
The model file names no subsystems; reactions are grouped by the subsystem or pathway that their identifiers have in BiGG, VMH, KEGG or MetaCyc, so a group may be only a fragment of its pathway.

- O2 + 4 H+ + 4 Fe2+ ⇌ 2 H2O + 4 fe3 in the cytosol. Fe(II):oxygen oxidoreductase (EC 1.16.3.1), encoded by AXY_RS08665.
- Nicotinate ribonucleotide + Dimethylbenzimidazole → H+ + Niacin + alpha-Ribazole 5'-phosphate in the cytosol. Nicotinate-nucleotide:dimethylbenzimidazole phospho-D-ribosyltransferase (EC 2.4.2.21), no gene assigned.
- H2O + alpha-Ribazole 5'-phosphate → Phosphate + alpha-Ribazole in the cytosol. alpha-ribazole 5-phosphate phosphatase (EC 3.1.3.73), no gene assigned.
- alpha-Ribazole + Adenosylcobinamide-GDP → H+ + GMP + Calomide in the cytosol. Adenosylcobalamin 5'-phosphate synthase (EC 2.7.8.26), no gene assigned.
- ATP + H+ + Cobinamide → Triphosphate + Adenosyl cobinamide in the cytosol. ATP:cobinamide Cobeta-adenosyltransferase (EC 2.5.1.17), no gene assigned.
- ATP + Adenosyl cobinamide → ADP + H+ + Adenosyl cobinamide phosphate in the cytosol. Adenosyl cobinamide kinase (EC 2.7.1.156), no gene assigned.
- GTP + Adenosyl cobinamide phosphate → PPi + H+ + Adenosylcobinamide-GDP in the cytosol. Adenosyl cobinamide phosphate guanyltransferase (EC 2.7.7.62), no gene assigned.
- ATP + L-Glutamate + tRNA-Glu → PPi + AMP + H+ + L-Glutamyl-tRNA-Glu in the cytosol. L-Glutamate:tRNA(Glu) ligase (AMP-forming) (EC 6.1.1.17, 6.1.1.24), encoded by AXY_RS00580.
- NADPH + H+ + L-Glutamyl-tRNA-Glu → NADP + L-Glutamate1-semialdehyde + tRNA-Glu in the cytosol. L-glutamate-semialdehyde: NADP+ oxidoreductase(L-glutamyl-tRNA(Glu)-forming) (EC 1.2.1.70), no gene assigned.
- L-Glutamate1-semialdehyde → 5-Aminolevulinate in the cytosol. (S)-4-Amino-5-oxopentanoate 4,5-aminomutase (EC 5.4.3.8), no gene assigned.
- 2 5-Aminolevulinate → 2 H2O + H+ + Porphobilinogen in the cytosol. 5-aminolevulinate hydro-lyase (adding 5-aminolevulinate and cyclizing; porphobilinogen-forming) (EC 4.2.1.24), no gene assigned.
- H2O + 4 Porphobilinogen → 4 NH3 + Hydroxymethylbilane in the cytosol. porphobilinogen:(4-[2-carboxyethyl]-3-[carboxymethyl]pyrrol-2-yl)methyltransferase (hydrolysing) (EC 2.5.1.61, 4.3.1.8), no gene assigned.
- Hydroxymethylbilane → H2O + UroporphyrinogenIII in the cytosol. Hydroxymethylbilane hydro-lyase(cyclizing) (EC 4.2.1.75), no gene assigned.
- 4 H+ + UroporphyrinogenIII → 4 CO2 + CoproporphyrinogenIII in the cytosol. Uroporphyrinogen-III carboxy-lyase (EC 4.1.1.37), no gene assigned.
- O2 + 2 H+ + CoproporphyrinogenIII ⇌ 2 H2O + 2 CO2 + ProtoporphyrinogenIX in the cytosol. Coproporphyrinogen:oxygen oxidoreductase(decarboxylating) (EC 1.3.3.3), encoded by AXY_RS05650.
- 3 O2 + 2 ProtoporphyrinogenIX → 6 H2O + 2 Protoporphyrin in the cytosol. Protoporphyrinogen-IX:oxygen oxidoreductase (EC 1.3.3.4), no gene assigned.
- Protoporphyrin + Fe2+ → Heme + 2 H+ in the cytosol. protoheme ferro-lyase (protoporphyrin-forming) (EC 4.99.1.1), no gene assigned.
- 2 S-Adenosyl-L-methionine + UroporphyrinogenIII → 2 S-Adenosyl-homocysteine + H+ + Precorrin 2 in the cytosol. S-Adenosyl-L-methionine:uroporphyrin-III C-methyltransferase (EC 2.1.1.107), no gene assigned.
- NAD + Precorrin 2 → NADH + 2 H+ + Sirohydrochlorin in the cytosol. S-Adenosyl-L-methionine:uroporphyrin-III C-methyltransferase (EC 1.3.1.76), no gene assigned.
- Sirohydrochlorin + Fe2+ → 2 H+ + Siroheme in the cytosol. S-Adenosyl-L-methionine:uroporphyrin-III C-methyltransferase (EC 4.99.1.4), no gene assigned.